One subsystem of SRR9219911.asm1 (Gibbons-Lab/2021_microbiome_course_data), a genome-scale metabolic model of an organism or community that the file does not name: 26 reactions and 18 genes.
The model file names no subsystems; reactions are grouped by the subsystem or pathway that their identifiers have in BiGG, VMH, KEGG or MetaCyc, so a group may be only a fragment of its pathway.

- O Acetyl L homoserine + Hydrogen sulfide => Acetate + H+ + L-Homocysteine in the cytosol. O acetylhomoserine  thiol  lyase (EC 2.5.1.49), encoded by k141_16_21 or k141_29_30.
- O Acetyl L homoserine + L-Cysteine <=> Acetate + L-Cystathionine + H+ in the cytosol. Metb1 (rev) (EC 2.5.1.48), encoded by k141_16_21 or k141_29_30.
- L-Cystathionine + H2O => 2-Oxobutanoate + L-Cysteine + Ammonium in the cytosol. Cystathionine g lyase (EC 4.4.1.1), encoded by k141_16_21 or k141_29_30.
- L-Cysteine + O-Succinyl-L-homoserine => L-Cystathionine + H+ + Succinate in the cytosol. O-succinylhomoserine lyase (L-cysteine) (EC 2.5.1.48), encoded by k141_16_21 or k141_29_30.
- L-Cystathionine + H2O => L-Homocysteine + Ammonium + Pyruvate in the cytosol. Cystathionine b-lyase (EC 4.4.1.8), encoded by k141_16_21 or k141_24_179 or k141_32_22.
- S-Adenosyl-L-homocysteine + H2O <=> Adenosine + L-Homocysteine in the cytosol. Adenosylhomocysteinase (EC 3.3.1.1), encoded by k141_35_404.
- L-Homocysteine + L-Serine => L-Cystathionine + H2O in the cytosol. Cystathionine beta synthase (EC 4.2.1.22), encoded by k141_16_20.
- S-Adenosyl-L-methionine + L-Homocysteine => S-Adenosyl-L-homocysteine + H+ + L-Methionine in the cytosol. Homocysteine S-methyltransferase (EC 2.1.1.10), encoded by k141_14_26.
- S-Adenosyl-L-homocysteine + H2O => Adenine + S-Ribosyl-L-homocysteine in the cytosol. S-adenosylhomocysteine nucleosidase (EC 3.2.2.9), encoded by k141_20_37 or k141_35_404.
- S-Ribosyl-L-homocysteine => 4,5-dihydroxy-2,3-pentanedione + L-Homocysteine in the cytosol. S-ribosylhomocysteine cleavage enzyme (EC 4.4.1.21), encoded by k141_21_107.
- 4,5-dihydroxy-2,3-pentanedione => (2R,4S)-2-methyl-2,4-dihydroxydihydrofuran-3-one in the cytosol. 4,5-dihydroxy-2,3-pentanedione cyclization (spontaneous), spontaneous (no gene).
- H2O + (2R,4S)-2-methyl-2,4-dihydroxydihydrofuran-3-one => (2R,4S)-2-methyl-2,3,3,4-tetrahydroxytetrahydrofuran in the cytosol. (2R,4S)-2-methyl-2,3,3,4-tetrahydroxytetrahydrofuran synthesis (spontaneous), spontaneous (no gene).
- L-Homocysteine + 5 Methyltetrahydropteroyltri L glutamate C25H36N8O12 <=> Tetrahydropteroyltri L glutamate C24H34N8O12 + L-Methionine in the cytosol. MS_1, encoded by k141_35_275.
- 4-Methylthio-2-oxobutanoate + L-Glutamate <=> 2-Oxoglutarate + H+ + L-Methionine in the cytosol. Methionine transaminase (EC 2.6.1.5, 2.6.1.57), encoded by k141_17_199.
- ATP + H2O + L-Methionine => S-Adenosyl-L-methionine + Phosphate + Diphosphate in the cytosol. Methionine adenosyltransferase (EC 2.5.1.6), encoded by k141_0_26 or (k141_0_26 and k141_35_68).
- S-Adenosyl-L-methionine + Cytosine <=> 5-Methylcytosine + S-Adenosyl-L-homocysteine + H+ in the cytosol. Cytosine 5 methyltransferase (EC 2.1.1.37), no gene assigned.
- H2O + L-Methionine => 2-Oxobutanoate + Methanethiol + Ammonium in the cytosol. Methionine g lyase (EC 4.4.1.11), encoded by k141_16_21.
- O Acetyl L homoserine + Methanethiol => Acetate + H+ + L-Methionine in the cytosol. O acetylhomoserine  thiol  lyase (EC 2.5.1.49), encoded by k141_17_312.
- Hydrogen sulfide + O-Succinyl-L-homoserine <=> L-Homocysteine + Succinate + H+ in the cytosol. O succinylhomoserine lyase  H2S (EC 2.5.1.-, 2.5.1.48), encoded by k141_16_21 or k141_29_30.
- Hydrogen sulfide + O-Succinyl-L-homoserine <=> H+ + L-Homocysteine + Succinate in the cytosol. O-succinylhomoserine lyase (H2S) (EC 2.5.1.-, 2.5.1.48), encoded by k141_16_21 or k141_29_30.
- 5-Methyltetrahydrofolate + L-Homocysteine => H+ + L-Methionine + 5,6,7,8-Tetrahydrofolate in the cytosol. Methionine synthase (EC 2.1.1.13), no gene assigned.
- 1,2-Dihydroxy-5-(methylthio)pent-1-en-3-one + O2 => 4-Methylthio-2-oxobutanoate + Formate + H+ in the cytosol. Acireductone dioxygenase (EC 1.13.11.54), no gene assigned.
- L-Methionine Sulfoxide + Reduced thioredoxin => H2O + L-Methionine + Oxidized thioredoxin in the cytosol. L-methionine-S-oxide reductase (EC 1.8.4.13, 1.8.4.14), encoded by k141_15_69 or k141_17_222 or k141_17_412 or k141_25_7 or (k141_17_222 and k141_17_412) or (k141_17_412 and k141_25_7).
- L-methionine-R-sulfoxide + Reduced thioredoxin => H2O + L-Methionine + Oxidized thioredoxin in the cytosol. L-methionine-R-sulfoxide reductase (EC 1.8.4.14), encoded by k141_15_69 or k141_17_222 or k141_17_412 or k141_25_7 or (k141_15_69 and k141_17_412) or (k141_17_222 and k141_17_412) or (k141_17_412 and k141_25_7).
- L-Homoserine + Succinyl-CoA => CoA + O-Succinyl-L-homoserine in the cytosol. Homoserine O-succinyltransferase (EC 2.3.1.46), no gene assigned.
- H2O + O-Succinyl-L-homoserine => 2-Oxobutanoate + H+ + Ammonium + Succinate in the cytosol. O succinylhomoserine lyase  elimination   reversible (EC 2.5.1.48, 4.2.99.9), encoded by k141_16_21 or k141_29_30.

Subsystem: Methionine Metabolism